One subsystem of GCA_000297775.1 (dienerlab/2026_strain_course), a genome-scale metabolic model of an organism or community that the file does not name: 4 reactions and 1 gene.

- 4 H+ + UroporphyrinogenIII -> 4 CO2 + CoproporphyrinogenIII in the cytosol. Uroporphyrinogen-III carboxy-lyase (EC 4.1.1.37), encoded by JH815514_1_280.
- 2 H+ + O2 + CoproporphyrinogenIII -> 2 H2O + 2 CO2 + ProtoporphyrinogenIX in the cytosol. Coproporphyrinogen:oxygen oxidoreductase(decarboxylating) (EC 1.3.3.3), no gene assigned.
- 2 H+ + 2 O2 + CoproporphyrinogenIII -> 2 CO2 + 2 H2O2 + ProtoporphyrinogenIX in the cytosol. coproporphyrinogen oxidase (EC 1.3.3.3), no gene assigned.
- 4 H+ + UroporphyrinogenI -> 4 CO2 + CoproporphyrinogenI in the cytosol. Uroporphyrinogen I carboxy-lyase (EC 4.1.1.37), encoded by JH815514_1_280.

Subsystem: 3,8-divinyl-chlorophyllide a biosynthesis III (aerobic, light independent)